Organism: Homo sapiens
Category: Metabolic

## Description
A triglyceride (TG, triacylglycerol, TAG, or triacylglyceride) is an ester derived from glycerol and three fatty acids. Triglycerides are the main constituents of body fat in humans and other animals, as well as vegetable fat. They are also present in the blood to enable the bidirectional transference of adipose fat and blood glucose from the liver, and are a major component of human skin oils. (Wikipedia) De novo biosynthesis of triglycerides is also known as the phosphatidic acid pathway, and it is mainly associated with the liver and adipose tissue. All membrane-localized enzymes are coloured dark green in the image. First, dihydroxyacetone phosphate (or glycerone phosphate) from glycolysis is used by the cytosolic enzyme glycerol-3-phosphate dehydrogenase [NAD(+)] to synthesize sn-glycerol 3-phosphate. Second, the mitochondrial outer membrane enzyme glycerol-3-phosphate acyltransferase esterifies an acyl-group to the sn-1 position of sn-glycerol 3-phosphate to form 1-acyl-sn-glycerol 3-phosphate (lysophosphatidic acid or LPA). The next three steps are localized to the endoplasmic reticulum membrane. The enzyme 1-acyl-sn-glycerol-3-phosphate acyltransferase converts LPA into phosphatidic acid (1,2-diacyl-sn-glycerol 3-phosphate) by esterifying an acyl-group to the sn-2 position of the glycerol backbone. Next, magnesium-dependent phosphatidate phosphatase catalyzes the conversion of phosphatidic acid into diacylglycerol. Last, the enzyme diacylglycerol O-acyltransferase synthesizes triacylglycerol from diacylglycerol and a fatty acyl-CoA.

## Reactions and transport
1. NADH + Dihydroxyacetone phosphate + Hydrogen Ion => NAD + Glycerol 3-phosphate; catalyst: Glycerol-3-phosphate dehydrogenase [NAD(+)], cytoplasmic (GPD1)
2. Stearoyl-CoA + Glycerol 3-phosphate => Coenzyme A + LPA(18:0/0:0); catalyst: Glycerol-3-phosphate acyltransferase 1, mitochondrial (GPAM)
3. Linoleoyl-CoA + LPA(18:0/0:0) => Coenzyme A + PA(18:0/18:2(9Z,12Z)); catalyst: 1-acyl-sn-glycerol-3-phosphate acyltransferase alpha (AGPAT1)
4. Water + PA(18:0/18:2(9Z,12Z)) => DG(18:0/18:2(9Z,12Z)/0:0) + Phosphate; catalyst: Phosphatidate phosphatase LPIN1 (LPIN1)
5. DG(18:0/18:2(9Z,12Z)/0:0) + Nervonoyl-CoA => Coenzyme A + TG(18:0/18:2(9Z,12Z)/24:1(15Z)); catalyst: Diacylglycerol O-acyltransferase 1 (DGAT1)

## Linked pathways
Glycolysis via Dihydroxyacetone phosphate

## Proteins
1-acyl-sn-glycerol-3-phosphate acyltransferase alpha (AGPAT1, Q99943); Diacylglycerol O-acyltransferase 1 (DGAT1, O75907); Glycerol-3-phosphate acyltransferase 1, mitochondrial (GPAM, Q9HCL2); Glycerol-3-phosphate dehydrogenase [NAD(+)], cytoplasmic (GPD1, P21695); Phosphatidate phosphatase LPIN1 (LPIN1, Q14693)

## Metabolites
Coenzyme A; DG(18:0/18:2(9Z,12Z)/0:0); Dihydroxyacetone phosphate; Glycerol 3-phosphate; Hydrogen Ion; LPA(18:0/0:0); Linoleoyl-CoA; NAD; NADH; Nervonoyl-CoA; PA(18:0/18:2(9Z,12Z)); Phosphate; Stearoyl-CoA; TG(18:0/18:2(9Z,12Z)/24:1(15Z)); Water

## References
PMID 18238778, PMID 21873652, PMID 16214399, PMID 8944226, PMID 24549054, PMID 7772607, PMID 14702039, PMID 17974005

Pathway: De Novo Triacylglycerol Biosynthesis TG(18:0/18:2(9Z,12Z)/24:1(15Z)) (SMP0018589, PW019464)